A KEGG organism pathway
Organism: Pseudomonas sp. KUIN-1 (Prokaryotes > Bacteria > other Gammaproteobacteria > Pseudomonas)
The steps and any description are KEGG's general ones. This genome's genes are matched to them by orthology.

## Reaction sequence 1
1. UDP => dUDP. dUDP + Thioredoxin disulfide + H2O <=> Thioredoxin + UDP (R02018, EC 1.17.4.1). Catalysed by ribonucleoside-diphosphate reductase alpha chain: KUIN1_36810; ribonucleoside-diphosphate reductase beta chain: KUIN1_36820.
2. dUDP <=> dUTP. ATP + dUDP <=> ADP + dUTP (R02331, EC 2.7.4.6). Catalysed by nucleoside-diphosphate kinase: ndk (KUIN1_13010).
3. dUTP => dUMP. dUTP + H2O <=> dUMP + Diphosphate (R02100, EC 3.6.1.23). Catalysed by dUTP diphosphatase: dut (KUIN1_02200).
4. dUMP => dTMP. dUMP + 5,10-Methylenetetrahydrofolate <=> Dihydrofolate + dTMP (R02101, EC 2.1.1.45). Catalysed by thymidylate synthase: thyA (KUIN1_48810), KUIN1_48860.
5. dTMP => dTDP. ATP + dTMP <=> ADP + dTDP (R02094, EC 2.7.4.9). Catalysed by dTMP kinase: tmk (KUIN1_16350).
6. dTDP <=> dTTP. ATP + dTDP <=> ADP + dTTP (R02093, EC 2.7.4.6). Catalysed by nucleoside-diphosphate kinase: ndk.

## Reaction sequence 2
1. UMP <=> UDP. ATP + UMP <=> ADP + UDP (R00158, EC 2.7.4.22). Catalysed by uridylate kinase: pyrH (KUIN1_14280).
2. UDP <=> UTP. ATP + UDP <=> ADP + UTP (R00156, EC 2.7.4.6). Catalysed by nucleoside-diphosphate kinase: ndk.
3. UTP => CTP. ATP + UTP + Ammonia <=> ADP + Orthophosphate + CTP (R00571, EC 6.3.4.2). Catalysed by CTP synthase: pyrG (KUIN1_14450). Alternatively: ATP + UTP + L-Glutamine + H2O <=> ADP + Orthophosphate + CTP + L-Glutamate (R00573, EC 6.3.4.2). Catalysed by CTP synthase: pyrG.
4. CTP <=> CDP. ATP + CDP <=> ADP + CTP (R00570, EC 2.7.4.6). Catalysed by nucleoside-diphosphate kinase: ndk.

## Reaction sequence 3
1. ADP => dADP. dADP + Thioredoxin disulfide + H2O <=> Thioredoxin + ADP (R02017, EC 1.17.4.1). Catalysed by ribonucleoside-diphosphate reductase alpha chain: KUIN1_36810; ribonucleoside-diphosphate reductase beta chain: KUIN1_36820.
2. dADP => dATP. ATP + dADP <=> ADP + dATP (R01137, EC 2.7.4.6). Catalysed by nucleoside-diphosphate kinase: ndk.
3. New starting compound: GDP => dGDP. dGDP + Thioredoxin disulfide + H2O <=> GDP + Thioredoxin (R02019, EC 1.17.4.1). Catalysed by ribonucleoside-diphosphate reductase alpha chain: KUIN1_36810; ribonucleoside-diphosphate reductase beta chain: KUIN1_36820.
4. dGDP => dGTP. ATP + dGDP <=> ADP + dGTP (R01857, EC 2.7.4.6). Catalysed by nucleoside-diphosphate kinase: ndk.
5. New starting compound: CDP => dCDP. dCDP + Thioredoxin disulfide + H2O <=> Thioredoxin + CDP (R02024, EC 1.17.4.1). Catalysed by ribonucleoside-diphosphate reductase alpha chain: KUIN1_36810; ribonucleoside-diphosphate reductase beta chain: KUIN1_36820.
6. dCDP <=> dCTP. ATP + dCDP <=> ADP + dCTP (R02326, EC 2.7.4.6). Catalysed by nucleoside-diphosphate kinase: ndk.
7. New starting compound: UDP => dUDP. Reaction R02018 (KUIN1_36810, KUIN1_36820), as in step 1 of reaction sequence 1.
8. dUDP <=> dUTP. Reaction R02331 (ndk), as in step 2 of reaction sequence 1.

## Reaction sequence 4
1. L-Glutamine => Carbamoyl phosphate. 2 ATP + L-Glutamine + HCO3- + H2O <=> 2 ADP + Orthophosphate + L-Glutamate + Carbamoyl phosphate (R00575, EC 6.3.5.5). Catalysed by carbamoyl-phosphate synthase large subunit: KUIN1_41730; carbamoyl-phosphate synthase small subunit: carA (KUIN1_41740).
2. Carbamoyl phosphate => N-Carbamoyl-L-aspartate. Carbamoyl phosphate + L-Aspartate <=> Orthophosphate + N-Carbamoyl-L-aspartate (R01397, EC 2.1.3.2). Catalysed by aspartate carbamoyltransferase catalytic subunit: pyrB (KUIN1_04930).
3. N-Carbamoyl-L-aspartate <=> (S)-Dihydroorotate. (S)-Dihydroorotate + H2O <=> N-Carbamoyl-L-aspartate (R01993, EC 3.5.2.3). Catalysed by dihydroorotase: pyrC_2 (KUIN1_38600), pyrC_1 (KUIN1_04920).
4. (S)-Dihydroorotate <=> Orotate. (S)-Dihydroorotate + Quinone <=> Orotate + Hydroquinone (R01868, EC 1.3.5.2). Catalysed by dihydroorotate dehydrogenase: pyrD (KUIN1_20960).
5. Orotate + 5-Phospho-alpha-D-ribose 1-diphosphate <=> Orotidine 5'-phosphate. Orotidine 5'-phosphate + Diphosphate <=> Orotate + 5-Phospho-alpha-D-ribose 1-diphosphate (R01870, EC 2.4.2.10). Catalysed by orotate phosphoribosyltransferase: pyrE (KUIN1_02160).
6. Orotidine 5'-phosphate => UMP. Orotidine 5'-phosphate <=> UMP + CO2 (R00965, EC 4.1.1.23). Catalysed by orotidine-5'-phosphate decarboxylase: pyrF (KUIN1_18240).

## Reaction sequence 5 (genes listed for only part of it)
1. Uracil => (Z)-3-Ureidoacrylate peracid. Uracil + Reduced FMN + Oxygen <=> (Z)-3-Ureidoacrylate peracid + FMN (R09936, EC 1.14.99.46). Catalysed by pyrimidine oxygenase: rutA (KUIN1_10370); flavin reductase: rutF (KUIN1_10330).
2. (Z)-3-Ureidoacrylate peracid => (Z)-3-Peroxyaminoacrylate. (Z)-3-Ureidoacrylate peracid + H2O <=> (Z)-3-Peroxyaminoacrylate + Carbamate (R09947, EC 3.5.1.110). Catalysed by ureidoacrylate peracid hydrolase: rutB (KUIN1_10360).
3. (Z)-3-Peroxyaminoacrylate <=> Aminoacrylate (R09982). Catalysed by aminoacrylate peracid reductase: rutC (KUIN1_10350).
4. Aminoacrylate => 3-Oxopropanoate. Aminoacrylate + H2O <=> 3-Oxopropanoate + Ammonia (R09983, EC 3.5.1.-). Catalysed by aminoacrylate hydrolase: rutD (KUIN1_10340).
5. 3-Oxopropanoate => 3-Hydroxypropanoate. Reaction R09289. No gene is listed for this step.

## Further reactions
  3-Ureidopropionate => beta-Alanine. 3-Ureidopropionate + H2O <=> beta-Alanine + CO2 + Ammonia (R00905, EC 3.5.1.6). Catalysed by beta-ureidopropionase / N-carbamoyl-L-amino-acid hydrolase: KUIN1_29750.
  (R)-3-Ureidoisobutyrate => (R)-3-Amino-2-methylpropanoate. (R)-3-Ureidoisobutyrate + H2O <=> (R)-3-Amino-2-methylpropanoate + CO2 + Ammonia (R04666, EC 3.5.1.6). Catalysed by beta-ureidopropionase / N-carbamoyl-L-amino-acid hydrolase: KUIN1_29750.
  Uracil => UMP. UMP + Diphosphate <=> Uracil + 5-Phospho-alpha-D-ribose 1-diphosphate (R00966, EC 2.4.2.9). Catalysed by uracil phosphoribosyltransferase: upp (KUIN1_10090); pyrimidine operon attenuation protein / uracil phosphoribosyltransferase: pyrR (KUIN1_04940).
  UMP => Uridine. UMP + H2O <=> Uridine + Orthophosphate (R00963, EC 3.1.3.5). Catalysed by 5'-nucleotidase: KUIN1_20630; 5'/3'-nucleotidase: surE (KUIN1_14550).
  UMP => Uracil. UMP + H2O <=> Uracil + D-Ribose 5-phosphate (R12955, EC 3.2.2.10). Catalysed by pyrimidine/purine-5'-nucleotide nucleosidase: KUIN1_34660.
  Uridine <=> Uracil. Uridine + Orthophosphate <=> Uracil + alpha-D-Ribose 1-phosphate (R01876, EC 2.4.2.2). Catalysed by purine/pyrimidine-nucleoside phosphorylase: KUIN1_18190.
  dUMP => dUDP. ATP + dUMP <=> ADP + dUDP (R02098, EC 2.7.4.9). Catalysed by dTMP kinase: tmk.
  dUMP => Deoxyuridine. dUMP + H2O <=> Deoxyuridine + Orthophosphate (R02102, EC 3.1.3.5). Catalysed by 5'-nucleotidase: KUIN1_20630; 5'/3'-nucleotidase: surE.
  dTMP => Thymidine. dTMP + H2O <=> Thymidine + Orthophosphate (R01569, EC 3.1.3.5). Catalysed by 5'-nucleotidase: KUIN1_20630; 5'/3'-nucleotidase: surE.
  dTMP => Thymine. dTMP + H2O <=> Thymine + 2-Deoxy-D-ribose 1-phosphate (R12956, EC 3.2.2.10). Catalysed by pyrimidine/purine-5'-nucleotide nucleosidase: KUIN1_34660.
  Thymidine <=> Thymine + 2-Deoxy-D-ribose 1-phosphate. Thymidine + Orthophosphate <=> Thymine + 2-Deoxy-D-ribose 1-phosphate (R01570, EC 2.4.2.2). Catalysed by purine/pyrimidine-nucleoside phosphorylase: KUIN1_18190.
  dTTP => dTMP. dTTP + H2O <=> dTMP + Diphosphate (R11323, EC 3.6.1.9, 3.6.1.-). Catalysed by nucleoside triphosphate diphosphatase: mazG (KUIN1_36580); nucleoside triphosphate pyrophosphatase: KUIN1_41410.
  Ureidoacrylate => Aminoacrylate + Carbamate. Ureidoacrylate + H2O <=> Aminoacrylate + Carbamate (R09980, EC 3.5.1.110). Catalysed by ureidoacrylate peracid hydrolase: rutB.
  UTP => UMP. UTP + H2O <=> UMP + Diphosphate (R00662, EC 3.6.1.9, 3.6.1.-). Catalysed by nucleoside triphosphate diphosphatase: mazG; nucleoside triphosphate pyrophosphatase: KUIN1_41410; UTP pyrophosphatase: KUIN1_05210.
  CTP => CMP. CTP + H2O <=> CMP + Diphosphate (R00515, EC 3.6.1.9, 3.6.1.-). Catalysed by nucleoside triphosphate diphosphatase: mazG; nucleoside triphosphate pyrophosphatase: KUIN1_41410.
  CMP => Cytosine. CMP + H2O <=> Cytosine + D-Ribose 5-phosphate (R00510, EC 3.2.2.10). Catalysed by pyrimidine/purine-5'-nucleotide nucleosidase: KUIN1_34660.
  Cytosine => Uracil. Cytosine + H2O <=> Uracil + Ammonia (R00974, EC 3.5.4.1). Catalysed by cytosine/creatinine deaminase: KUIN1_37370.
  Cytosine <=> Cytidine. Cytidine + Orthophosphate <=> Cytosine + alpha-D-Ribose 1-phosphate (R02296, EC 2.4.2.2). Catalysed by purine/pyrimidine-nucleoside phosphorylase: KUIN1_18190.
  CMP => Cytidine. CMP + H2O <=> Cytidine + Orthophosphate (R00511, EC 3.1.3.5). Catalysed by 5'-nucleotidase: KUIN1_20630; 5'/3'-nucleotidase: surE.
  CMP <=> CDP. ATP + CMP <=> ADP + CDP (R00512, EC 2.7.4.25). Catalysed by CMP/dCMP kinase: cmk (KUIN1_36070).
  dCMP => Deoxycytidine. dCMP + H2O <=> Deoxycytidine + Orthophosphate (R01664, EC 3.1.3.5). Catalysed by 5'-nucleotidase: KUIN1_20630; 5'/3'-nucleotidase: surE.
  dCMP <=> dCDP. ATP + dCMP <=> ADP + dCDP (R01665, EC 2.7.4.25). Catalysed by CMP/dCMP kinase: cmk.
  2'-Deoxy-5-hydroxymethylcytidine-5'-diphosphate => 2'-Deoxy-5-hydroxymethylcytidine-5'-triphosphate. 2'-Deoxy-5-hydroxymethylcytidine-5'-diphosphate + ATP <=> 2'-Deoxy-5-hydroxymethylcytidine-5'-triphosphate + ADP (R00139, EC 2.7.4.6). Catalysed by nucleoside-diphosphate kinase: ndk.
  dCTP => dUTP. dCTP + H2O <=> dUTP + Ammonia (R02325, EC 3.5.4.13). Catalysed by dCTP deaminase: dcd (KUIN1_38480).
  5-Methylcytosine => Thymine. 5-Methylcytosine + H2O <=> Thymine + Ammonia (R01411, EC 3.5.4.1). Catalysed by cytosine/creatinine deaminase: KUIN1_37370.
  3'-UMP => Uridine. 3'-UMP + H2O <=> Uridine + Orthophosphate (R01877, EC 3.1.3.6). Catalysed by 5'/3'-nucleotidase: surE.
  3'-CMP => Cytidine. 3'-CMP + H2O <=> Cytidine + Orthophosphate (R02370, EC 3.1.3.6). Catalysed by 5'/3'-nucleotidase: surE.

The pathway described above: Pyrimidine metabolism - Pseudomonas sp. KUIN-1
KEGG pathway psku00240
Class: Metabolism > Nucleotide metabolism

## Modules complete in this genome
  Pyrimidine ribonucleotide biosynthesis, UMP => UDP/UTP,CDP/CTP (M00052)
  Deoxyribonucleotide biosynthesis, ADP/GDP/CDP/UDP => dATP/dGTP/dCTP/dUTP (M00053)
  Pyrimidine deoxyribonucleotide biosynthesis, UDP => dTTP (M00938)
